Amino sugar and nucleotide sugar metabolism in Yarrowia lipolytica
Subsystem of Genome-scale model of Yarrowia lipolytica W29 (yhong075-sketch/iyali26_gem), a genome-scale metabolic model of Yarrowia lipolytica. It holds 14 reactions and 20 genes.

reaction | equation | compartment | EC | gene rule | PMID
ATP:D-glucosamine 6-phosphotransferase | ATP + D-glucosamine => H+_p+1 + ADP + alpha-D-glucosamine 6-phosphate | cytoplasm | 2.7.1.1, 2.7.1.- | COBRAProtein414 [YALI1B29133g] or YALI1_E18539g [YALI1E18539g] or COBRAProtein971 [YALI1E24028g] | -
glutamine-fructose-6-phosphate transaminase | L-glutamine + D-fructose 6-phosphate + 2 H+_p+1 => L-glutamate + alpha-D-glucosamine 6-phosphate | cytoplasm | 2.6.1.16 | YALI1_B27874g [YALI1B27874g] | -
glucosamine-6-phosphate deaminase | H2O + alpha-D-glucosamine 6-phosphate => ammonium + D-fructose 6-phosphate + 2 H+_p+1 | cytoplasm | 3.5.99.6 | YALI1_C01965g [YALI1C01965g] | -
phosphoglucosamine mutase | alpha-D-glucosamine 1-phosphate + H+_p+1 <=> alpha-D-glucosamine 6-phosphate | cytoplasm | 5.4.2.10, 5.4.2.3 | YALI1_E35005g [YALI1E35005g] | -
N-acetylglucosamine-6-phosphate synthase | acetyl-CoA + alpha-D-glucosamine 6-phosphate <=> CoA + N-acetyl-D-glucosamine 6-phosphate | cytoplasm | 2.3.1.4 | YALI1_D25450g [YALI1D25450g] | -
phosphoacetylglucosamine mutase | N-acetyl-D-glucosamine 6-phosphate <=> N-acetyl-alpha-D-glucosamine 1-phosphate | cytoplasm | 5.4.2.3 | YALI1_E35005g [YALI1E35005g] | -
UDP-N-acetylglucosamine diphosphorylase | UTP + N-acetyl-alpha-D-glucosamine 1-phosphate <=> 2 H+_p+1 + diphosphate + UDP-N-acetyl-alpha-D-glucosamine | cytoplasm | 2.7.7.23 | YALI1_E03762g [YALI1E03762g] | -
UTP:N-acetyl-alpha-D-glucosamine-1-phosphate uridylyltransferase | H+_p+1 + UTP + N-acetyl-alpha-D-glucosamine 1-phosphate => diphosphate + UDP-N-acetyl-D-glucosamine | cytoplasm | 2.7.7.23 | YALI1_E03762g [YALI1E03762g] | -
chitin synthase | UDP-N-acetyl-alpha-D-glucosamine => H+_p+1 + UDP + chitin | cytoplasm | 2.4.1.16 | YALI1_B21313g [YALI1B21313g] or YALI1_D34288g [YALI1D34288g] or YALI1_D04055g [YALI1D04055g] or YALI1_C33406g [YALI1C33406g] or COBRAProtein239 [YALI1E13223g] or COBRAProtein240 [YALI1E26181g] or YALI1_F36415g [YALI1F36415g] | -
chitin deacetylase | H2O [cytoplasm] + chitin [cytoplasm] => H+_p+1 [cytoplasm] + acetate [cytoplasm] + chitosan [endosome] | several | 3.5.1.41 | YALI1_F38476g [YALI1F38476g] | -
[1,4-(N-Acetyl-beta-D-glucosaminyl)]n glycanohydrolase | H2O + chitin => N-Acetyl-D-Glucosamine | cytoplasm | 3.2.1.14 | YALI1_A02198g [YALI1A02198g] or YALI1_D28351g [YALI1D28351g] or YALI1_F06904g [YALI1F06904g] | -
N-Acetyl-D-Glucosamine kinase | ATP + N-Acetyl-D-Glucosamine => ADP + N-acetyl-D-glucosamine 6-phosphate | cytoplasm | 2.7.1.162 | - | -
N-Acetyl-D-glucosamine-6-phosphate amidohydrolase | H2O + N-acetyl-D-glucosamine 6-phosphate => acetate + alpha-D-glucosamine 6-phosphate | cytoplasm | 3.5.1.25 | YALI1_E23988g [YALI1E23988g] | -
N-Acetyl-D-glucosamine 1-phosphate 1,6-phosphomutase | N-acetyl-D-glucosamine 6-phosphate <=> N-acetyl-alpha-D-glucosamine 1-phosphate | cytoplasm | 5.4.2.3 | YALI1_E35005g [YALI1E35005g] | -

Genes: YALI1_F38476g, YALI1_B21313g, YALI1_D34288g, YALI1_D04055g, YALI1_C33406g, COBRAProtein239, COBRAProtein240, YALI1_F36415g, YALI1_C01965g, YALI1_B27874g, YALI1_D25450g, YALI1_E35005g, YALI1_E03762g, COBRAProtein414, YALI1_E18539g, COBRAProtein971, YALI1_E23988g, YALI1_A02198g, YALI1_D28351g, YALI1_F06904g